A KEGG organism pathway
Organism: Streptomyces sp. F41 (Prokaryotes > Bacteria > Actinomycetota > Streptomyces)
Derived from the reference map by orthology, which does not show that the pathway is active here.
Only part of this genome's gene assignments is listed here.

Reaction sequence 1 (genes listed for only part of it)
1. Ammonia <=> L-Glutamine. Reaction R00253.
2. L-Glutamine <=> Carbamoyl phosphate. 2 ATP + L-Glutamine + HCO3- + H2O <=> 2 ADP + Orthophosphate + L-Glutamate + Carbamoyl phosphate (R00575, EC 6.3.5.5). Catalysed by carbamoyl-phosphate synthase large subunit: carB (WID27_08240), carB (WID27_32140); carbamoyl-phosphate synthase small subunit: carA (WID27_08245), carA (WID27_32135).
3. Carbamoyl phosphate <=> L-Citrulline. Carbamoyl phosphate + L-Ornithine <=> Orthophosphate + L-Citrulline (R01398, EC 2.1.3.3). Catalysed by ornithine carbamoyltransferase: argF (WID27_08015).
4. L-Citrulline <=> N-(L-Arginino)succinate. Reaction R01954.
5. N-(L-Arginino)succinate <=> L-Arginine. N-(L-Arginino)succinate <=> Fumarate + L-Arginine (R01086, EC 4.3.2.1). Catalysed by argininosuccinate lyase: argH (WID27_31680).
6. L-Arginine <=> CO2 + Ammonia. L-Arginine + 2 H2O <=> L-Ornithine + CO2 + 2 Ammonia (R13308, EC 3.5.3.27). Catalysed by arginine dihydrolase: ddaH (WID27_02875).

Reaction sequence 2 (genes listed for only part of it)
1. L-Glutamyl-tRNA(Glu) <=> (S)-4-Amino-5-oxopentanoate. Reaction R04109.
2. (S)-4-Amino-5-oxopentanoate <=> 5-Aminolevulinate. Reaction R02272.
3. 5-Aminolevulinate <=> Porphobilinogen. 2 5-Aminolevulinate <=> Porphobilinogen + 2 H2O (R00036, EC 4.2.1.24). Catalysed by porphobilinogen synthase: hemB (WID27_21980).
4. Porphobilinogen <=> Hydroxymethylbilane. 4 Porphobilinogen + H2O <=> Hydroxymethylbilane + 4 Ammonia (R00084, EC 2.5.1.61). Catalysed by hydroxymethylbilane synthase: hemC (WID27_21970).
5. Hydroxymethylbilane <=> Uroporphyrinogen III. Reaction R03165.
6. Uroporphyrinogen III <=> Precorrin 2. 2 S-Adenosyl-L-methionine + Uroporphyrinogen III <=> 2 S-Adenosyl-L-homocysteine + Precorrin 2 (R03194, EC 2.1.1.107). Catalysed by uroporphyrin-III C-methyltransferase / precorrin-2 dehydrogenase / sirohydrochlorin ferrochelatase: cobA (WID27_31770).
7. Precorrin 2 <=> Sirohydrochlorin. Precorrin 2 + NAD+ <=> Sirohydrochlorin + NADH + H+ (R03947, EC 1.3.1.76). Catalysed by uroporphyrin-III C-methyltransferase / precorrin-2 dehydrogenase / sirohydrochlorin ferrochelatase: cobA.
8. Sirohydrochlorin <=> Siroheme. Siroheme + 2 H+ <=> Fe2+ + Sirohydrochlorin (R02864, EC 4.99.1.4). Catalysed by uroporphyrin-III C-methyltransferase / precorrin-2 dehydrogenase / sirohydrochlorin ferrochelatase: cobA.

Reaction sequence 3
1. Dimethylallyl diphosphate + Isopentenyl diphosphate <=> Geranyl diphosphate. Dimethylallyl diphosphate + Isopentenyl diphosphate <=> Diphosphate + Geranyl diphosphate (R01658, EC 2.5.1.1). Catalysed by geranylgeranyl diphosphate synthase, type I: WID27_04915.
2. Geranyl diphosphate + Isopentenyl diphosphate <=> trans,trans-Farnesyl diphosphate. Geranyl diphosphate + Isopentenyl diphosphate <=> Diphosphate + trans,trans-Farnesyl diphosphate (R02003, EC 2.5.1.10). Catalysed by geranylgeranyl diphosphate synthase, type I: WID27_04915.
3. trans,trans-Farnesyl diphosphate + Isopentenyl diphosphate <=> Geranylgeranyl diphosphate. trans,trans-Farnesyl diphosphate + Isopentenyl diphosphate <=> Diphosphate + Geranylgeranyl diphosphate (R02061, EC 2.5.1.29). Catalysed by geranylgeranyl diphosphate synthase, type I: WID27_04915.

Further reactions
  Pyruvate <=> (S)-2-Acetolactate. (S)-2-Acetolactate + CO2 <=> 2 Pyruvate (R00226, EC 2.2.1.6). Catalysed by acetolactate synthase I/III small subunit: ilvN (WID27_10410).
  2-Oxobutanoate <=> (S)-2-Aceto-2-hydroxybutanoate. Pyruvate + 2-Oxobutanoate <=> (S)-2-Aceto-2-hydroxybutanoate + CO2 (R08648, EC 2.2.1.6). Catalysed by acetolactate synthase I/III small subunit: ilvN.
  L-Histidinol phosphate <=> L-Histidinol. L-Histidinol phosphate + H2O <=> L-Histidinol + Orthophosphate (R03013, EC 3.1.3.15). Catalysed by histidinol-phosphatase: hisN (WID27_12060).
  L-Histidinol <=> L-Histidinal. L-Histidinol + NAD+ <=> L-Histidinal + NADH + H+ (R03012, EC 1.1.1.23). Catalysed by histidinol dehydrogenase: hisD (WID27_29185).
  L-Histidinal <=> L-Histidine. L-Histidinal + H2O + NAD+ <=> L-Histidine + NADH + H+ (R01163, EC 1.1.1.23). Catalysed by histidinol dehydrogenase: hisD.
  L-Glutamate <=> L-Glutamyl-tRNA(Glu). tRNA(Glu) + L-Glutamate + ATP <=> L-Glutamyl-tRNA(Glu) + Diphosphate + AMP (R05578, EC 6.1.1.17). Catalysed by glutamyl-tRNA synthetase: gltX (WID27_10080).
  Uroporphyrinogen III <=> Coproporphyrinogen III. Uroporphyrinogen III <=> Coproporphyrinogen III + 4 CO2 (R03197, EC 4.1.1.37). Catalysed by uroporphyrinogen decarboxylase: hemE (WID27_07675).
  Glycine <=> Ammonia. Glycine + Tetrahydrofolate + NAD+ <=> 5,10-Methylenetetrahydrofolate + Ammonia + CO2 + NADH + H+ (R01221, EC 1.4.1.27). Catalysed by dihydrolipoyl dehydrogenase: lpdA (WID27_28565); glycine cleavage system T protein (aminomethyltransferase): gcvT (WID27_10600).
  5-Amino-6-(1-D-ribitylamino)uracil + L-3,4-Dihydroxybutan-2-one 4-phosphate <=> 6,7-Dimethyl-8-(D-ribityl)lumazine. 5-Amino-6-(1-D-ribitylamino)uracil + L-3,4-Dihydroxybutan-2-one 4-phosphate <=> 6,7-Dimethyl-8-(D-ribityl)lumazine + 2 H2O + Orthophosphate (R04457, EC 2.5.1.78). Catalysed by 6,7-dimethyl-8-ribityllumazine synthase: ribH (WID27_32285).
  1-Deoxy-D-xylulose 5-phosphate <=> 2-C-Methyl-D-erythritol 4-phosphate. 2-C-Methyl-D-erythritol 4-phosphate + NADP+ <=> 1-Deoxy-D-xylulose 5-phosphate + NADPH + H+ (R05688, EC 1.1.1.267). Catalysed by 1-deoxy-D-xylulose-5-phosphate reductoisomerase: dxr (WID27_09565).
  2-C-Methyl-D-erythritol 2,4-cyclodiphosphate <=> 1-Hydroxy-2-methyl-2-butenyl 4-diphosphate. 2-C-Methyl-D-erythritol 2,4-cyclodiphosphate + 2 Reduced ferredoxin <=> 1-Hydroxy-2-methyl-2-butenyl 4-diphosphate + H2O + 2 Oxidized ferredoxin (R08689, EC 1.17.7.1). Catalysed by (E)-4-hydroxy-3-methylbut-2-enyl-diphosphate synthase: ispG (WID27_09555).
  2-C-Methyl-D-erythritol 2,4-cyclodiphosphate <=> 1-Hydroxy-2-methyl-2-butenyl 4-diphosphate. 1-Hydroxy-2-methyl-2-butenyl 4-diphosphate + H2O + Oxidized flavodoxin <=> 2-C-Methyl-D-erythritol 2,4-cyclodiphosphate + Reduced flavodoxin (R10859, EC 1.17.7.3). Catalysed by (E)-4-hydroxy-3-methylbut-2-enyl-diphosphate synthase: ispG.
  L-Methionine <=> S-Adenosyl-L-methionine. Orthophosphate + Diphosphate + S-Adenosyl-L-methionine <=> ATP + L-Methionine + H2O (R00177, EC 2.5.1.6). Catalysed by S-adenosylmethionine synthetase: metK (WID27_32175).
  (2S,4S)-4-Hydroxy-2,3,4,5-tetrahydrodipicolinate <=> 2,3,4,5-Tetrahydrodipicolinate. 2,3,4,5-Tetrahydrodipicolinate + NAD+ + H2O <=> (2S,4S)-4-Hydroxy-2,3,4,5-tetrahydrodipicolinate + NADH + H+ (R04198, EC 1.17.1.8). Catalysed by 4-hydroxy-tetrahydrodipicolinate reductase: dapB (WID27_09365).
  (2S,4S)-4-Hydroxy-2,3,4,5-tetrahydrodipicolinate <=> 2,3,4,5-Tetrahydrodipicolinate. 2,3,4,5-Tetrahydrodipicolinate + NADP+ + H2O <=> (2S,4S)-4-Hydroxy-2,3,4,5-tetrahydrodipicolinate + NADPH + H+ (R04199, EC 1.17.1.8). Catalysed by 4-hydroxy-tetrahydrodipicolinate reductase: dapB.
  LL-2,6-Diaminoheptanedioate <=> meso-2,6-Diaminoheptanedioate (R02735, EC 5.1.1.7). Catalysed by diaminopimelate epimerase: dapF (WID27_09065).
  3-Dehydroquinate <=> 3-Dehydroshikimate. 3-Dehydroquinate <=> 3-Dehydroshikimate + H2O (R03084, EC 4.2.1.10). Catalysed by 3-dehydroquinate dehydratase II: aroQ (WID27_32085).
  Isocitrate <=> Glyoxylate. Isocitrate <=> Succinate + Glyoxylate (R00479, EC 4.1.3.1). Catalysed by isocitrate/methylisocitrate lyase: aceA (WID27_35015).
  Maltodextrin <=> 1-alpha-D-[(1->4)-alpha-D-Glucosyl](n-1)-alpha-D-glucopyranoside (R01824, EC 5.4.99.15). Catalysed by (1->4)-alpha-D-glucan 1-alpha-D-glucosylmutase: treY (WID27_07345).
  1-alpha-D-[(1->4)-alpha-D-Glucosyl](n-1)-alpha-D-glucopyranoside <=> alpha,alpha-Trehalose. 1-alpha-D-[(1->4)-alpha-D-Glucosyl](n-1)-alpha-D-glucopyranoside + H2O <=> alpha,alpha-Trehalose + Maltodextrin (R11256, EC 3.2.1.141). Catalysed by maltooligosyltrehalose trehalohydrolase: treZ (WID27_07380).
  L-Aspartate <=> beta-Alanine. L-Aspartate <=> beta-Alanine + CO2 (R00489, EC 4.1.1.11). Catalysed by aspartate 1-decarboxylase: panD (WID27_03340).
  (R)-Pantoate + beta-Alanine <=> Pantothenate. ATP + (R)-Pantoate + beta-Alanine <=> AMP + Diphosphate + Pantothenate (R02473, EC 6.3.2.1). Catalysed by pantoate--beta-alanine ligase: panC (WID27_21715).
  L-Homoserine <=> O-Phospho-L-homoserine. ATP + L-Homoserine <=> ADP + O-Phospho-L-homoserine (R01771, EC 2.7.1.39). Catalysed by homoserine kinase: thrB (WID27_11405).
  alpha-Isopropylmalate <=> 2-Isopropylmaleate. alpha-Isopropylmalate <=> 2-Isopropylmaleate + H2O (R03968, EC 4.2.1.33). Catalysed by 3-isopropylmalate/(R)-2-methylmalate dehydratase small subunit: leuD (WID27_10035).
  (2R,3S)-3-Isopropylmalate <=> 2-Isopropylmaleate. (2R,3S)-3-Isopropylmalate <=> 2-Isopropylmaleate + H2O (R04001, EC 4.2.1.33). Catalysed by 3-isopropylmalate/(R)-2-methylmalate dehydratase small subunit: leuD.
  L-Glutamate + L-Cysteine => gamma-L-Glutamyl-L-cysteine. ATP + L-Glutamate + L-Cysteine <=> ADP + Orthophosphate + gamma-L-Glutamyl-L-cysteine (R00894, EC 6.3.2.2). Catalysed by glutamate---cysteine ligase: egtA (WID27_02925).
  gamma-L-Glutamyl-L-cysteine + Hercynine => gamma-L-Glutamyl-S-(hercyn-2-yl)-L-cysteine S-oxide. Hercynine + gamma-L-Glutamyl-L-cysteine + Oxygen <=> gamma-L-Glutamyl-S-(hercyn-2-yl)-L-cysteine S-oxide + H2O (R11013, EC 1.14.99.50). Catalysed by gamma-glutamyl hercynylcysteine S-oxide synthase: egtB (WID27_02930).
  Ultra-long-chain mono-unsaturated trans-2-enoyl-[acyl-carrier protein] <=> Ultra-long-chain mono-unsaturated acyl-[acyl-carrier protein]. Ultra-long-chain mono-unsaturated acyl-[acyl-carrier protein] + NAD+ <=> Ultra-long-chain mono-unsaturated trans-2-enoyl-[acyl-carrier protein] + NADH + H+ (R13269, EC 1.3.1.118). Catalysed by meromycolic acid enoyl-[acyl-carrier protein] reductase: fabI (WID27_30330).
  Ultra-long-chain di-unsaturated trans-2-enoyl-[acyl-carrier protein] <=> Ultra-long-chain di-unsaturated acyl-[acyl-carrier protein]. Ultra-long-chain di-unsaturated acyl-[acyl-carrier protein] + NAD+ <=> Ultra-long-chain di-unsaturated trans-2-enoyl-[acyl-carrier protein] + NADH + H+ (R13273, EC 1.3.1.118). Catalysed by meromycolic acid enoyl-[acyl-carrier protein] reductase: fabI.
  Phosphoenolpyruvate + Glycerone <=> Pyruvate + Glycerone phosphate (R01012, EC 2.7.1.121). Catalysed by phosphoenolpyruvate---glycerone phosphotransferase subunit DhaK: dhaK (WID27_34700).
  Pyruvate <=> Phosphoenolpyruvate. ATP + Pyruvate <=> ADP + Phosphoenolpyruvate (R00200, EC 2.7.1.40). Catalysed by pyruvate kinase: pyk (WID27_11060), pyk (WID27_29525).
  Pyruvate <=> Acetyl-CoA. Pyruvate + CoA + NAD+ <=> Acetyl-CoA + CO2 + NADH + H+ (R00209, EC 1.2.1.104). Catalysed by pyruvate dehydrogenase E1 component: aceE (WID27_27520), aceE (WID27_28550); dihydrolipoyl dehydrogenase: lpdA; pyruvate dehydrogenase E2 component (dihydrolipoyllysine-residue acetyltransferase): sucB (WID27_28560).
  Sinapyl alcohol <=> Syringyl lignin (R03919, EC 1.11.1.21). Catalysed by catalase-peroxidase: katG (WID27_33410).
  Coniferyl alcohol <=> Guaiacyl lignin (R02596, EC 1.11.1.21). Catalysed by catalase-peroxidase: katG.
  4-Coumaryl alcohol <=> p-Hydroxyphenyl lignin (R04007, EC 1.11.1.21). Catalysed by catalase-peroxidase: katG.
  3-[(1-Carboxyvinyl)oxy]benzoate <=> 6-Amino-6-deoxyfutalosine. S-Adenosyl-L-methionine + 3-[(1-Carboxyvinyl)oxy]benzoate + H2O <=> 6-Amino-6-deoxyfutalosine + L-Methionine + HCO3- (R10667, EC 2.5.1.120). Catalysed by aminodeoxyfutalosine synthase: mqnE (WID27_22300).
  Dehypoxanthine futalosine <=> Cyclic dehypoxanthine futalosine. Dehypoxanthine futalosine + S-Adenosyl-L-methionine <=> Cyclic dehypoxanthine futalosine + 5'-Deoxyadenosine + L-Methionine (R08588, EC 1.21.98.1). Catalysed by cyclic dehypoxanthinyl futalosine synthase: mqnC (WID27_15315).
  2-Oxoglutarate <=> Succinyl-CoA. 2-Oxoglutarate + CoA + NAD+ <=> Succinyl-CoA + CO2 + NADH + H+ (R08549, EC 1.2.1.105). Catalysed by dihydrolipoyl dehydrogenase: lpdA.
  L-Glutamate <=> 2-Oxoglutarate. 2 L-Glutamate + NADP+ <=> L-Glutamine + 2-Oxoglutarate + NADPH + H+ (R00114, EC 1.4.1.13). Catalysed by glutamate synthase (NADPH) large chain: gltB (WID27_29340).
  L-Glutamate <=> L-Glutamyl 5-phosphate. ATP + L-Glutamate <=> ADP + L-Glutamyl 5-phosphate (R00239, EC 2.7.2.11). Catalysed by glutamate 5-kinase: proB (WID27_26485).
  N-Acetyl-L-glutamate <=> N-Acetyl-L-glutamate 5-phosphate. ATP + N-Acetyl-L-glutamate <=> ADP + N-Acetyl-L-glutamate 5-phosphate (R02649, EC 2.7.2.8). Catalysed by acetylglutamate kinase: argB (WID27_31650).
  Uroporphyrinogen I <=> Coproporphyrinogen I. Uroporphyrinogen I <=> Coproporphyrinogen I + 4 CO2 (R04972, EC 4.1.1.37). Catalysed by uroporphyrinogen decarboxylase: hemE.
  3-Phospho-D-glycerate <=> 3-Phosphonooxypyruvate. 3-Phospho-D-glycerate + NAD+ <=> 3-Phosphonooxypyruvate + NADH + H+ (R01513, EC 1.1.1.95). Catalysed by D-3-phosphoglycerate dehydrogenase / 2-oxoglutarate reductase: serA (WID27_10400).
  L-Serine <=> Pyruvate. L-Serine <=> Pyruvate + Ammonia (R00220, EC 4.3.1.19). Catalysed by threonine dehydratase: ilvA (WID27_13365).
  L-Serine <=> O-Phospho-L-serine. O-Phospho-L-serine + H2O <=> L-Serine + Orthophosphate (R00582, EC 3.1.3.3). Catalysed by phosphoserine phosphatase: serB (WID27_30365).
  O-Phospho-L-serine <=> 3-Phosphonooxypyruvate. O-Phospho-L-serine + 2-Oxoglutarate <=> 3-Phosphonooxypyruvate + L-Glutamate (R04173, EC 2.6.1.52). Catalysed by phosphoserine aminotransferase: serC (WID27_15995).
  L-Cystathionine <=> L-Cysteine. L-Cystathionine + H2O <=> L-Cysteine + Ammonia + 2-Oxobutanoate (R01001, EC 4.4.1.1). Catalysed by cystathionine gamma-lyase: WID27_18865.
  L-Homocysteine <=> L-Methionine. 5-Methyltetrahydropteroyltri-L-glutamate + L-Homocysteine <=> Tetrahydropteroyltri-L-glutamate + L-Methionine (R04405, EC 2.1.1.14). Catalysed by 5-methyltetrahydropteroyltriglutamate--homocysteine methyltransferase: metE (WID27_06290).
  L-Homocysteine <=> L-Methionine. S-Methyl-L-methionine + L-Homocysteine <=> 2 L-Methionine (R11063, EC 2.1.1.10). Catalysed by homocysteine S-methyltransferase: mmuM (WID27_08035).
  Ammonia <=> L-Glutamine. L-Glutamine + H2O <=> L-Glutamate + Ammonia (R00256, EC 3.5.1.2, 6.3.5.5). Catalysed by carbamoyl-phosphate synthase large subunit: carB; carbamoyl-phosphate synthase small subunit: carA; phosphoribosylformylglycinamidine synthase subunit PurQ / glutaminase: purQ (WID27_17810).
  ATP + Glycerol <=> ADP + sn-Glycerol 3-phosphate (R00847, EC 2.7.1.30). Catalysed by glycerol kinase: glpK (WID27_31220).
  1,2-Diacyl-sn-glycerol <=> Phosphatidate. ATP + 1,2-Diacyl-sn-glycerol <=> ADP + Phosphatidate (R02240, EC 2.7.1.107). Catalysed by diacylglycerol kinase (ATP): WID27_31365.
  ADP <=> ATP. ATP + NDP <=> ADP + Nucleoside triphosphate (R00331, EC 2.7.4.6). Catalysed by nucleoside-diphosphate kinase: ndk (WID27_26355).
  N-Acetyl-L-glutamate 5-semialdehyde <=> N-Acetyl-L-glutamate 5-phosphate. N-Acetyl-L-glutamate 5-semialdehyde + Orthophosphate + NADP+ <=> N-Acetyl-L-glutamate 5-phosphate + NADPH + H+ (R03443, EC 1.2.1.38). Catalysed by N-acetyl-gamma-glutamyl-phosphate reductase: argC (WID27_31640).
  D-Glyceraldehyde 3-phosphate <=> Glycerone phosphate (R01015, EC 5.3.1.1). Catalysed by triosephosphate isomerase (TIM): tpiA (WID27_29810).
  D-Glyceraldehyde 3-phosphate <=> 3-Phospho-D-glyceroyl phosphate. D-Glyceraldehyde 3-phosphate + Orthophosphate + NAD+ <=> 3-Phospho-D-glyceroyl phosphate + NADH + H+ (R01061, EC 1.2.1.12). Catalysed by glyceraldehyde 3-phosphate dehydrogenase (phosphorylating): WID27_04810.
  D-Fructose 6-phosphate <=> D-Fructose 1,6-bisphosphate. D-Fructose 1,6-bisphosphate + H2O <=> D-Fructose 6-phosphate + Orthophosphate (R00762, EC 3.1.3.11). Catalysed by fructose-1,6-bisphosphatase II: glpX (WID27_12885).
  2-Oxoadipate <=> Glutaryl-CoA. 2-Oxoadipate + CoA + NAD+ <=> Glutaryl-CoA + CO2 + NADH + H+ (R01933, EC 1.2.1.-). Catalysed by dihydrolipoyl dehydrogenase: lpdA.
  D-Glucose 1-phosphate <=> alpha-D-Glucose 6-phosphate (R00959, EC 5.4.2.2). Catalysed by phosphoglucomutase: pgm (WID27_35035).
  beta-D-Glucose 6-phosphate <=> D-Glucono-1,5-lactone 6-phosphate. beta-D-Glucose 6-phosphate + NADP+ <=> D-Glucono-1,5-lactone 6-phosphate + NADPH + H+ (R02736, EC 1.1.1.363, 1.1.1.49). Catalysed by glucose-6-phosphate 1-dehydrogenase: zwf (WID27_29860).
  D-Glucono-1,5-lactone 6-phosphate <=> 6-Phospho-D-gluconate. D-Glucono-1,5-lactone 6-phosphate + H2O <=> 6-Phospho-D-gluconate (R02035, EC 3.1.1.31). Catalysed by 6-phosphogluconolactonase: pgl (WID27_29850).
  6-Phospho-D-gluconate <=> D-Ribulose 5-phosphate. 6-Phospho-D-gluconate + NADP+ <=> D-Ribulose 5-phosphate + CO2 + NADPH + H+ (R01528, EC 1.1.1.44). Catalysed by 6-phosphogluconate dehydrogenase: gndA (WID27_03300), gnd (WID27_19080).
  6-Phospho-D-gluconate <=> D-Ribulose 5-phosphate. 6-Phospho-D-gluconate + NAD+ <=> D-Ribulose 5-phosphate + CO2 + NADH + H+ (R10221, EC 1.1.1.343). Catalysed by 6-phosphogluconate dehydrogenase: gndA, gnd.
  beta-D-Glucose 6-phosphate <=> D-Glucono-1,5-lactone 6-phosphate. beta-D-Glucose 6-phosphate + NAD+ <=> D-Glucono-1,5-lactone 6-phosphate + NADH + H+ (R10907, EC 1.1.1.363). Catalysed by glucose-6-phosphate 1-dehydrogenase: zwf.
  D-Glucose 1-phosphate <=> D-Glucose 6-phosphate (R08639, EC 5.4.2.2). Catalysed by phosphoglucomutase: pgm.
  Starch <=> D-Glucose 1-phosphate. Starch + Orthophosphate <=> Amylose + D-Glucose 1-phosphate (R02111, EC 2.4.1.1). Catalysed by 4-alpha-glucanotransferase: malQ (WID27_26115).
  Succinate <=> Succinyl-CoA. ATP + Succinate + CoA <=> ADP + Orthophosphate + Succinyl-CoA (R00405, EC 6.2.1.5). Catalysed by succinyl-CoA synthetase alpha subunit: sucD (WID27_14005); succinyl-CoA synthetase beta subunit: sucC (WID27_14010).
  L-Threonine <=> 2-Oxobutanoate. L-Threonine <=> 2-Oxobutanoate + Ammonia (R00996, EC 4.3.1.19). Catalysed by threonine dehydratase: ilvA.
  IMP <=> 1-(5'-Phosphoribosyl)-5-formamido-4-imidazolecarboxamide. IMP + H2O <=> 1-(5'-Phosphoribosyl)-5-formamido-4-imidazolecarboxamide (R01127, EC 3.5.4.10). Catalysed by phosphoribosylaminoimidazolecarboxamide formyltransferase / IMP cyclohydrolase: purH (WID27_13980).
  Xanthosine 5'-phosphate <=> Xanthine. Xanthosine 5'-phosphate + Diphosphate <=> Xanthine + 5-Phospho-alpha-D-ribose 1-diphosphate (R02142, EC 2.4.2.8). Catalysed by hypoxanthine phosphoribosyltransferase: hpt (WID27_21590).
  Sulfate <=> Adenylyl sulfate. ATP + Sulfate <=> Diphosphate + Adenylyl sulfate (R00529, EC 2.7.7.4). Catalysed by sulfate adenylyltransferase subunit 2: cysD (WID27_07235).
  5-Phosphoribosylamine <=> 5-Phospho-alpha-D-ribose 1-diphosphate. 5-Phosphoribosylamine + Diphosphate + L-Glutamate <=> L-Glutamine + 5-Phospho-alpha-D-ribose 1-diphosphate + H2O (R01072, EC 2.4.2.14). Catalysed by amidophosphoribosyltransferase: purF (WID27_17780).
  (S)-3-Hydroxybutanoyl-CoA <=> Acetoacetyl-CoA. (S)-3-Hydroxybutanoyl-CoA + NAD+ <=> Acetoacetyl-CoA + NADH + H+ (R01975, EC 1.1.1.35). Catalysed by 3-hydroxyacyl-CoA dehydrogenase / enoyl-CoA hydratase / 3-hydroxybutyryl-CoA epimerase: WID27_05075.
  (S)-3-Hydroxybutanoyl-CoA <=> Crotonoyl-CoA. (S)-3-Hydroxybutanoyl-CoA <=> Crotonoyl-CoA + H2O (R03026, EC 4.2.1.17). Catalysed by 3-hydroxyacyl-CoA dehydrogenase / enoyl-CoA hydratase / 3-hydroxybutyryl-CoA epimerase: WID27_05075.
  5'-Phosphoribosyl-N-formylglycinamide <=> 2-(Formamido)-N1-(5'-phosphoribosyl)acetamidine. ATP + 5'-Phosphoribosyl-N-formylglycinamide + L-Glutamine + H2O <=> ADP + Orthophosphate + 2-(Formamido)-N1-(5'-phosphoribosyl)acetamidine + L-Glutamate (R04463, EC 6.3.5.3). Catalysed by phosphoribosylformylglycinamidine synthase subunit PurS: purS (WID27_17815); phosphoribosylformylglycinamidine synthase subunit PurQ / glutaminase: purQ; phosphoribosylformylglycinamidine synthase subunit PurL: purL (WID27_17805).
  2-(Formamido)-N1-(5'-phosphoribosyl)acetamidine <=> Aminoimidazole ribotide. ATP + 2-(Formamido)-N1-(5'-phosphoribosyl)acetamidine <=> ADP + Orthophosphate + Aminoimidazole ribotide (R04208, EC 6.3.3.1). Catalysed by phosphoribosylformylglycinamidine cyclo-ligase: purM (WID27_17775).
  1-(5'-Phosphoribosyl)-5-amino-4-(N-succinocarboxamide)-imidazole <=> 1-(5'-Phosphoribosyl)-5-amino-4-imidazolecarboxamide. 1-(5'-Phosphoribosyl)-5-amino-4-(N-succinocarboxamide)-imidazole <=> Fumarate + 1-(5'-Phosphoribosyl)-5-amino-4-imidazolecarboxamide (R04559, EC 4.3.2.2). Catalysed by adenylosuccinate lyase: purB (WID27_33000).
  1-(5'-Phosphoribosyl)-5-amino-4-imidazolecarboxamide <=> 1-(5'-Phosphoribosyl)-5-formamido-4-imidazolecarboxamide. 10-Formyltetrahydrofolate + 1-(5'-Phosphoribosyl)-5-amino-4-imidazolecarboxamide <=> Tetrahydrofolate + 1-(5'-Phosphoribosyl)-5-formamido-4-imidazolecarboxamide (R04560, EC 2.1.2.3). Catalysed by phosphoribosylaminoimidazolecarboxamide formyltransferase / IMP cyclohydrolase: purH.
  (2S,3S)-3-Hydroxy-2-methylbutanoyl-CoA <=> 2-Methylacetoacetyl-CoA. (2S,3S)-3-Hydroxy-2-methylbutanoyl-CoA + NAD+ <=> 2-Methylacetoacetyl-CoA + NADH + H+ (R04203, EC 1.1.1.35). Catalysed by 3-hydroxyacyl-CoA dehydrogenase / enoyl-CoA hydratase / 3-hydroxybutyryl-CoA epimerase: WID27_05075.
  (2S,3S)-3-Hydroxy-2-methylbutanoyl-CoA <=> 2-Methylbut-2-enoyl-CoA. (2S,3S)-3-Hydroxy-2-methylbutanoyl-CoA <=> 2-Methylbut-2-enoyl-CoA + H2O (R04204, EC 4.2.1.17). Catalysed by 3-hydroxyacyl-CoA dehydrogenase / enoyl-CoA hydratase / 3-hydroxybutyryl-CoA epimerase: WID27_05075.
  Butanoyl-CoA <=> Crotonoyl-CoA. Butanoyl-CoA + NADP+ <=> Crotonoyl-CoA + NADPH + H+ (R09738, EC 1.3.1.86). Catalysed by crotonyl-CoA reductase: ccrA (WID27_05990).
  Links Very-long-chain acyl-[acyl-carrier protein] and Very-long-chain trans-2-enoyl-[acyl-carrier protein]. Very-long-chain acyl-[acyl-carrier protein] + NAD+ <=> Very-long-chain trans-2-enoyl-[acyl-carrier protein] + NADH + H+ (R13265, EC 1.3.1.118). Catalysed by meromycolic acid enoyl-[acyl-carrier protein] reductase: fabI.
  (S)-3-Methyl-2-oxopentanoic acid + Enzyme N6-(lipoyl)lysine <=> [Dihydrolipoyllysine-residue (2-methylpropanoyl)transferase] S-(2-methylbutanoyl)dihydrolipoyllysine + CO2 (R04225, EC 1.2.4.4). Catalysed by 2-oxoisovalerate dehydrogenase E1 component subunit alpha: pdhA (WID27_10745), pdhA (WID27_19320), pdhA (WID27_19405).
  Enzyme N6-(dihydrolipoyl)lysine + NAD+ <=> Enzyme N6-(lipoyl)lysine + NADH + H+ (R07618, EC 1.8.1.4). Catalysed by dihydrolipoyl dehydrogenase: lpdA.
  Long-chain acyl-[acyl-carrier protein] + NAD+ <=> Long-chain trans-2-enoyl-[acyl-carrier protein] + NADH + H+ (R13261, EC 1.3.1.118). Catalysed by meromycolic acid enoyl-[acyl-carrier protein] reductase: fabI.

Other genes on the map
  ppdK (WID27_27045): pyruvate, orthophosphate dikinase [K01006; EC 2.7.9.1]

Name of this pathway: Biosynthesis of secondary metabolites - Streptomyces sp. F41
KEGG pathway stfi01110
Class: Pathway map

Modules complete in this genome
  Histidine biosynthesis, PRPP => histidine (M00026)
  Glyoxylate cycle (M00012)
  C5 isoprenoid biosynthesis, non-mevalonate pathway (M00096)
  Ornithine-ammonia cycle (M00978)
